AGORA 1.03 Dermacoccus nishinomiyaensis: Cholesterol metabolism
Organism: Dermacoccus nishinomiyaensis
4 reactions and 5 genes.

1. Dimethylallyltranstransferase (DMATT), EC 2.5.1.1
   Dimethylallyl diphosphate + Isopentenyl diphosphate -> Geranyl diphosphate + Diphosphate  (cytosol)
   Genes: g.244937.CDS.241 and g.244937.CDS.668 and g.244937.CDS.241 and g.244937.CDS.241

2. Geranyltranstransferase (GRTT), EC 2.5.1.10
   Geranyl diphosphate + Isopentenyl diphosphate -> Farnesyl diphosphate + Diphosphate  (cytosol)
   Genes: (g.244937.CDS.241 and g.244937.CDS.241 and g.244937.CDS.668 and g.244937.CDS.241) or g.244937.CDS.241

3. Farnesyltranstransferase (FRTT), EC 2.5.1.29
   Farnesyl diphosphate + Isopentenyl diphosphate -> 2-trans,6-trans,10-trans-geranylgeranyl diphosphate(3-) + Diphosphate  (cytosol)
   Genes: g.244937.CDS.241 or g.244937.CDS.668 or g.244937.CDS.708

4. Farnesyltranstransferase (Trans, Trans, Cis-Geranylgeranyl Diphosphate-Generating) (FT), EC 2.5.1.-
   Farnesyl diphosphate + Isopentenyl diphosphate -> Diphosphate + trans,trans,cis-Geranylgeranyl diphosphate  (cytosol)
   Genes: g.244937.CDS.1821 or g.244937.CDS.2194

Genes: g.244937.CDS.241, g.244937.CDS.668, g.244937.CDS.708, g.244937.CDS.1821, g.244937.CDS.2194